AGORA2 Klebsiella pneumoniae UHKPC27: Exchange/demand reaction
Organism: Klebsiella pneumoniae UHKPC27
255 reactions and 115 genes.
Reactions are grouped by the subsystem they have in other AGORA2 strains.

reaction | equation | compartment | EC | gene rule | PMID
DM_atp_c_: Demand for ATP, Cytosolic | ATP + H2O → ADP + H+ + phosphate | cytoplasm | - | - | -
dreplication: DNA replication | → DNA replication | cytoplasm | - | (HK58_RS04830 or WP_002901763.1) and HK58_RS26395 and HK58_RS22670 and (WP_004152654.1 or HK58_RS13765 or HK58_RS11630 or HK58_RS23635 or WP_004152644.1) and HK58_RS20940 and unknown gene and HK58_RS17965 and HK58_RS10650 and unknown gene and (HK58_RS22875 or WP_002917631.1) and (WP_004151531.1 or HK58_RS20925) and unknown gene and HK58_RS09515 and unknown gene and HK58_RS08385 and HK58_RS13575 and HK58_RS06050 and HK58_RS20935 and unknown genes and (WP_002913012.1 or HK58_RS02270) and HK58_RS22705 | -
pbiosynthesis: Protein biosynthesis | → Protein biosynthesis | cytoplasm | - | HK58_RS01435 and HK58_RS21455 and HK58_RS09440 and HK58_RS13930 and HK58_RS01525 and HK58_RS01560 and HK58_RS18975 and (HK58_RS15085 or HK58_RS04485) and HK58_RS21445 and HK58_RS01875 and HK58_RS18935 and HK58_RS23485 and HK58_RS12365 and HK58_RS03800 and HK58_RS22870 and HK58_RS01455 and HK58_RS01545 and HK58_RS20610 and HK58_RS12645 and HK58_RS01515 and HK58_RS01535 and HK58_RS01490 and HK58_RS23480 and unknown gene and (WP_002919147.1 or HK58_RS01405) and HK58_RS09715 and HK58_RS21460 and HK58_RS01495 and HK58_RS09720 and HK58_RS01540 and unknown gene and HK58_RS01550 and (HK58_RS26310 or HK58_RS29790) and HK58_RS01510 and (HK58_RS07230 or HK58_RS24000) and HK58_RS12470 and HK58_RS01480 and HK58_RS01485 and HK58_RS01445 and HK58_RS09705 and HK58_RS01565 and HK58_RS05790 and (HK58_RS26305 or HK58_RS0127960) and HK58_RS01470 and HK58_RS24465 and HK58_RS02555 and HK58_RS01475 and unknown gene and HK58_RS03810 and HK58_RS01530 and HK58_RS14325 and HK58_RS12475 and HK58_RS01465 and HK58_RS14950 and HK58_RS06005 and HK58_RS21225 and HK58_RS21450 and HK58_RS05515 and HK58_RS14945 and HK58_RS01555 and HK58_RS18640 and HK58_RS17975 and HK58_RS05795 and HK58_RS08820 and unknown gene and HK58_RS01520 and HK58_RS01505 and HK58_RS01500 and HK58_RS21440 and HK58_RS14310 and HK58_RS23475 and HK58_RS05520 and HK58_RS12640 and HK58_RS26560 and HK58_RS01450 and HK58_RS09535 and HK58_RS20945 | -
rtranscription: RNA transcription | → RNA transcription | cytoplasm | - | (HK58_RS22880 or WP_004144518.1) and HK58_RS22795 and HK58_RS01440 and HK58_RS09055 and HK58_RS23490 and unknown gene and (HK58_RS12385 or WP_002918252.1) and unknown gene and HK58_RS20425 and HK58_RS14315 and unknown gene and (HK58_RS28810 or WP_004151535.1) and HK58_RS23495 | -
Boundary reactions, cytoplasm, leaves the system: 2-(Hydroxymethyl)phenol; 4-Hydroxy-benzyl alcohol; 5-deoxyribose; 5-Methylthio-D-ribose; S-Adenosyl-4-methylthio-2-oxobutanoate; Hydroquinone; Sodium; Biotin; 5-Deoxyadenosine; KDO(2)-lipid IV(A) with laurate; [ThiS protein].
Boundary reactions, cytoplasm, both ways: 4,5-dihydroxy-2,3-pentanedione; Produced biomass; 5,6-Dimethylbenzimidazole; Sulfur; Thiocarboxy-[ThiS protein].
Boundary reactions, extracellular, both ways: (S)-propane-1,2-diol; Propane-1,3-diol; 1,5-Diaminopentane; 2-Demethylmenaquinone 8; 2-Hydroxyphenylacetate; (3,4-dihydroxyphenyl)acetate; L-dopa; 3-Hydroxyphenylacetate; 4-Aminobutanoate; (4-hydroxyphenyl)acetaldehyde; 5-Aminosalicylic Acid (Mesalamine); 5-Fluorouracil; 7-Aminoclonazepam; chenodeoxycholate; L-cysteate(1-); L-arabinitol; Acetate; N-Acetyl-5-Aminosalicylic Acid; Acetaldehyde; N-acetyl-D-glucosamine; N-Acetylisoniazid; (R)-Acetoin; Adenosine; Adenosylcobalamin; 2-Oxoglutarate; D-alanine; L-alanine; L-alanyl-L-aspartate; L-alanyl-L-glutamine; L-alanyl-L-glutamate; L-alanylglycine; L-alanyl-L-histidine; L-alanyl-L-leucine; L-alanyl-L-threonine; Allantoin; 7-Amino Nitrozepam; L-arabinose; Arabinotriose; Arbutin; L-arginine; arsenite; arsenate; L-aspartate; (R)-3-hydroxybutyrate; R R 2 3 Butanediol; butanesulfonate; benzoate; Benzamide; calcium(2+); Cob(I)alamin; Cob(II)alamin; Cadmium; cellobiose; L-cysteinylglycine; Chloramphenicol; Choline; Cholate; Citrate; Chloride; Carbon dioxide; Co2+; cytosine; Cu2+; Cytidine; Clonazepam; 2-deoxyadenosine; deoxycholic acid; Deoxycytidine; Gemcitabine; 2,2-Difluorodeoxyuridine; glycochenodeoxycholate; Deoxyguanosine; 2,3-dihydroxicinnamic acid; 3-(2,3-Dihydroxyphenyl)propanoate; Diacetyl; Deoxyinosine; Dimethyl sulfide; Dimethyl sulfoxide; Dopamine; 2-deoxy-D-ribose; Deoxyuridine; Ethanolamine; ethanesulfonate; Ethanol; formaldehyde; 5-Fluorocytosine; Fe2+; Fe3+; Ferrichrome; Formate; D-Fructose; L-Fucose 1-phosphate; L-fucose; Fumarate; D-Glucose 6-phosphate; D-Galactose; D-Galactarate; D-Galactonate; galactitol; D-Galacturonate; D-Glucosamine; glycocholate; D-glucose; D-gluconate; D-glucarate(2-); D-glucuronate; L-glutamine; L-glutamate; Glycine; Glycyl-L-asparagine; Glycyl-L-aspartate; glycine betaine; Glycerol; Glycerol 3-phosphate; Gly-Cys; Glycyl-L-glutamine; Glycyl-L-glutamate; Glycylleucine; Glycyl-L-methionine; Glycylphenylalanine; Glycylproline; Glycyl-L-tyrosine; Guanosine; proton; Hydrogen; Water; Hexadecanoate (n-C16:0); hexanesulfonate; Hg2+; L-histidine; Hypoxanthine; L-isoleucine; myo-inositol; Inosine; Isethionic acid; Isoniazid; potassium; Kestose (2 fru, 1 glc inulin-type fructo-oligosaccharide); Kestopentaose (4 fru, 1 glc inulin-type fructo-oligosaccharide); Kestotetraose (3 fru, 1 glc inulin-type fructo-oligosaccharide); D-lactate; L-lactate; Lactulose; Lactose; L-leucine; L-lysine; L-malate; Maltose; Maltohexaose; maltotriose.
Boundary reactions, extracellular, both ways: D-Mannose; D-Mannose 6-phosphate; mannotriose (beta-1,4); Melibiose; methanol; D-Methionine; L-methionine; L-methionyl-L-alanine; L-methionine-R-sulfoxide; L-Methionine Sulfoxide; magnesium; methylammonium; Mn2+; D-Mannitol; 3-(n-Morpholino)Propanesulfonic Acid; Menaquinone 8; methanesulfonate; Sodium; Nicotinate; Nicotinamide; Nitrosochloramphenicol; Ammonium; nickel; NMN; Nitrite; Nitrate; Nitrazepam, Benzalin, Neozepam; O2; octadecanoate (n-C18:0); Ornithine; oxalate(2-); Lead; p-Cresol; L-phenylalanine; Protoheme; hydrogenphosphate; Pimelate; (R)-Pantothenate; Diphosphate; Phenylpropanoate; L-proline; Putrescine; R406; R788 (Fostamatinib); Raffinose; D-ribose; Riboflavin; L-Rhamnose; Salicin; D-glucitol; selenate; selenite; D-serine; L-serine; Siroheme; sulfate; Spermidine; L-Sorbose; Stachyose; Succinate; Sucrose; sulfoacetate; Taurine; taurocholate; taurochenodeoxycholate; Taurodeoxycholic acid; Thiamin; L-threonine; Thymidine; trimethylamine; Trimethylamine N-oxide; Trehalose; L-tryptophan; thiosulfate(2-); tetradecanoate (n-C14:0); Tyramine; L-tyrosine; uracil; Urea; Uridine; L-valine; Xanthine; aldehydo-D-xylose; Xylooligosaccharide, xylotetraose; Zinc.

Genes: HK58_RS04830, WP_002901763.1, HK58_RS26395, HK58_RS22670, WP_004152654.1, HK58_RS13765, HK58_RS11630, HK58_RS23635, WP_004152644.1, HK58_RS20940, HK58_RS17965, HK58_RS10650, HK58_RS22875, WP_002917631.1, WP_004151531.1, HK58_RS20925, HK58_RS09515, HK58_RS08385, HK58_RS13575, HK58_RS06050, HK58_RS20935, WP_002913012.1, HK58_RS02270, HK58_RS22705, HK58_RS01435, HK58_RS21455, HK58_RS09440, HK58_RS13930, HK58_RS01525, HK58_RS01560, HK58_RS18975, HK58_RS15085, HK58_RS04485, HK58_RS21445, HK58_RS01875, HK58_RS18935, HK58_RS23485, HK58_RS12365, HK58_RS03800, HK58_RS22870, HK58_RS01455, HK58_RS01545, HK58_RS20610, HK58_RS12645, HK58_RS01515, HK58_RS01535, HK58_RS01490, HK58_RS23480, WP_002919147.1, HK58_RS01405, HK58_RS09715, HK58_RS21460, HK58_RS01495, HK58_RS09720, HK58_RS01540, HK58_RS01550, HK58_RS26310, HK58_RS29790, HK58_RS01510, HK58_RS07230, HK58_RS24000, HK58_RS12470, HK58_RS01480, HK58_RS01485, HK58_RS01445, HK58_RS09705, HK58_RS01565, HK58_RS05790, HK58_RS26305, HK58_RS0127960, HK58_RS01470, HK58_RS24465, HK58_RS02555, HK58_RS01475, HK58_RS03810, HK58_RS01530, HK58_RS14325, HK58_RS12475, HK58_RS01465, HK58_RS14950, HK58_RS06005, HK58_RS21225, HK58_RS21450, HK58_RS05515, HK58_RS14945, HK58_RS01555, HK58_RS18640, HK58_RS17975, HK58_RS05795, HK58_RS08820, HK58_RS01520, HK58_RS01505, HK58_RS01500, HK58_RS21440, HK58_RS14310, HK58_RS23475, HK58_RS05520, HK58_RS12640, HK58_RS26560, HK58_RS01450, HK58_RS09535, HK58_RS20945, HK58_RS22880, WP_004144518.1, HK58_RS22795, HK58_RS01440, HK58_RS09055, HK58_RS23490, HK58_RS12385, WP_002918252.1, HK58_RS20425, HK58_RS14315, HK58_RS28810, WP_004151535.1, HK58_RS23495